469618.10 (emmamglass/PATHGENN): Citrate cycle (TCA cycle)
Organism: Fusobacterium varium ATCC 27725
3 reactions and 15 genes.
The model file names no subsystems; reactions are grouped by the subsystem or pathway that their identifiers have in BiGG, VMH, KEGG or MetaCyc, so a group may be only a fragment of its pathway.
Gene identifiers with a prefix, such as cpaf:C6V80_06020, appear to be sequence matches in KEGG and can belong to other species.

1. Complex_II, EC 1.3.5.1
   Q + Succinate <=> Fumarate + QH2  (cytosol)
   Genes: cpaf:C6V80_06020 or caba:SBC2_75270 or ful:C4N20_15530 or fva:FV113G1_13610 or bcir:C2I06_14410 or dau:Daud_1249 or cpy:Cphy_3299 or lng:BSQ50_03445 or bpb:bpr_III063 or bbm:BN115_1558 or aoe:Clos_2710 or abae:CL176_00560

2. Fumarate Hydratase, EC 4.2.1.2
   L-Malate <=> H2O + Fumarate  (cytosol)
   Genes: fva:FV113G1_13890 or fva:FV113G1_13900

3. Pyruvic Carboxylase, EC 6.4.1.1
   ATP + Pyruvate + H2CO3 => ADP + Phosphate + Oxaloacetate + H+  (cytosol)
   Genes: sbu:SpiBuddy_0561

Genes: cpaf:C6V80_06020, caba:SBC2_75270, ful:C4N20_15530, fva:FV113G1_13610, bcir:C2I06_14410, dau:Daud_1249, cpy:Cphy_3299, lng:BSQ50_03445, bpb:bpr_III063, bbm:BN115_1558, aoe:Clos_2710, abae:CL176_00560, sbu:SpiBuddy_0561, fva:FV113G1_13890, fva:FV113G1_13900